acrylate degradation in Diaphorobacter nitroreducens
Subsystem of Diaphorobacter-nitroreducens (paromita98/RECONSTRUCTION-OF-GENOME-SCALE-METABOLIC-MODEL), a genome-scale metabolic model of Diaphorobacter nitroreducens. It holds 10 reactions and 8 genes.

1. 3-Hydroxypropionyl-CoA hydro-lyase (rxn02181_c0), EC 4.2.1.17
   3-Hydroxypropanoyl-CoA <-> H2O + Acrylyl-CoA  (cytosol)
   Genes: NZ_CP016278_1_3775399_3777378 or NZ_CP016278_1_683529_685577

2. rxn02260 (rxn02260_c0), EC 3.1.2.4
   H2O + 3-Hydroxypropanoyl-CoA -> 2 H+ + CoA + Hydracrylic acid  (cytosol)
   Genes: NZ_CP016278_1_1649541_1648519

3. 3-hydroxypropanoate:NAD+ oxidoreductase (rxn01174_c0), EC 1.1.1.59
   NAD + Hydracrylic acid <-> H+ + NADH + 3-Oxopropanoate  (cytosol)
   Genes: NZ_CP016278_1_2751337_2749754 or NZ_CP016278_1_2979450_2980673

4. 3-Oxopropanoate:NAD+ oxidoreductase (decarboxylating, CoA-acetylating) (rxn00501_c0), EC 1.2.1.18
   NAD + CoA + 3-Oxopropanoate -> CO2 + NADH + Acetyl-CoA  (cytosol)
   Genes: NZ_CP016278_1_1112624_1114087 or NZ_CP016278_1_2094797_2096215 or NZ_CP016278_1_3296461_3295019

5. 3-Oxopropanoate:NADP+ oxidoreductase (decarboxylating, CoA-acetylating) (rxn00502_c0), EC 1.2.1.18
   NADP + CoA + 3-Oxopropanoate -> CO2 + NADPH + Acetyl-CoA  (cytosol)
   Genes: NZ_CP016278_1_1112624_1114087 or NZ_CP016278_1_2094797_2096215 or NZ_CP016278_1_3296461_3295019

6. 3-oxopropanoate:NADP+ oxidoreductase (CoA-malonylating) (rxn00532_c0), EC 1.2.1.18
   NADP + CoA + 3-Oxopropanoate <-> H+ + NADPH + Malonyl-CoA  (cytosol)
   Genes: NZ_CP016278_1_1112624_1114087 or NZ_CP016278_1_2094797_2096215 or NZ_CP016278_1_3296461_3295019

7. rxn02261 (rxn02261_c0), EC 3.1.2.4
   H2O + 3-Hydroxypropanoyl-CoA -> 2 H+ + CoA + Hydracrylic acid  (cytosol)
   Genes: NZ_CP016278_1_1649541_1648519

8. 3-Hydroxy-2-methylpropanoyl-CoA hydrolase (rxn02406_c0), EC 3.1.2.4
   H2O + 3-Hydroxyisobutyryl-CoA -> 2 H+ + CoA + 3-Hydroxyisobutyrate  (cytosol)
   Genes: NZ_CP016278_1_1649541_1648519

9. (S)-3-Hydroxyisobutyryl-CoA hydrolase (rxn03433_c0), EC 3.1.2.4
   H2O + (S)-3-Hydroxyisobutyryl-CoA -> H+ + CoA + 3-Hydroxyisobutyrate  (cytosol)
   Genes: NZ_CP016278_1_1649541_1648519

10. 3-Hydroxy-2-methylpropanoyl-CoA hydrolase (rxn15401_c0), EC 3.1.2.4
   H2O + 3-Hydroxyisobutyryl-CoA -> 2 H+ + CoA + (2R)-3-hydroxy-2-methylpropanoate  (cytosol)
   Genes: NZ_CP016278_1_1649541_1648519